AGORA2 Enterococcus faecalis SF26630: Purine catabolism
Organism: Enterococcus faecalis SF26630
12 reactions and 12 genes.

reaction | equation | compartment | EC | gene rule | PMID
5aizc decarboxylase | 5-amino-1-(5-phospho-D-ribosyl)imidazole-4-carboxylate + H+ → 5-amino-1-(5-phospho-D-ribosyl)imidazole + CO2 | cytosol | 4.1.1.21 | (UCE_RS12630 and (UCE_RS15370 or UCE_RS12625)) or (UCE_RS12625 or UCE_RS15370) or UCE_RS12630 | -
Adenosine Deaminase | Adenosine + H2O + H+ → Inosine + Ammonium | cytosol | 3.5.4.4 | UCE_RS05365 | -
Purine-Nucleoside Phosphorylase (Inosine) | Inosine + phosphate ⇌ Hypoxanthine + alpha-D-Ribose 1-phosphate | cytosol | 2.4.2.1, 2.4.2.15 | UCE_RS05425 or UCE_RS05430 | -
Purine-Nucleoside Phosphorylase (Deoxyinosine) | Deoxyinosine + phosphate ⇌ 2-Deoxy-D-ribose 1-phosphate + Hypoxanthine | cytosol | 2.4.2.1, 2.4.2.4 | UCE_RS05430 or UCE_RS05425 | -
Purine-Nucleoside Phosphorylase (Deoxyadenosine) | 2-deoxyadenosine + phosphate ⇌ 2-Deoxy-D-ribose 1-phosphate + Adenine | cytosol | 2.4.2.1 | UCE_RS05430 or UCE_RS05425 | -
Purine-Nucleoside Phosphorylase (Deoxyguanosine) | Deoxyguanosine + phosphate ⇌ 2-Deoxy-D-ribose 1-phosphate + Guanine | cytosol | 2.4.2.1, 2.4.2.4 | UCE_RS05425 or UCE_RS05430 | -
Purine-Nucleoside Phosphorylase (Guanosine) | Guanosine + phosphate ⇌ Guanine + alpha-D-Ribose 1-phosphate | cytosol | 2.4.2.1, 2.4.2.15 | UCE_RS05430 or UCE_RS05425 | -
adenosine hydrolase | Adenosine + H2O → Adenine + D-ribose | cytosol | 3.2.2.8 | UCE_RS13250 | -
allantoinase | Allantoin + H2O → allantoate + H+ | cytosol | 3.5.2.5 | UCE_RS18550 | -
5-Nucleotidase (IMP) | H2O + IMP → Inosine + phosphate | cytosol | 3.1.3.5, 3.1.3.99 | UCE_RS04365 | -
xanthine phosphoribosyltransferase | 5-Phospho-alpha-D-ribose 1-diphosphate + Xanthine → Diphosphate + Xanthosine 5-phosphate | cytosol | 2.4.2.22, 2.4.2.8 | UCE_RS05785 or UCE_RS15385 | -
Xanthine:NAD+ Oxidoreductase | H2O + NAD+ + Xanthine → H+ + NADH + Urate | cytosol | 1.17.1.4 | UCE_RS16190 and unknown gene and UCE_RS16190 | -

Genes: UCE_RS12630, UCE_RS15370, UCE_RS12625, UCE_RS05365, UCE_RS13250, UCE_RS18550, UCE_RS04365, UCE_RS05430, UCE_RS05425, UCE_RS05785, UCE_RS15385, UCE_RS16190